results_no_weight_file (opencobra/cobratoolbox): pyruvate fermentation to opines
Organism: Escherichia coli str. K-12 substr. MG1655
12 reactions.
The model file names no subsystems; reactions are grouped by the subsystem or pathway that their identifiers have in BiGG, VMH, KEGG or MetaCyc, so a group may be only a fragment of its pathway.

1. N-(carboxymethyl)-D-alanine:NAD+ oxidoreductase (glycine-forming)
   H2O + Nicotinamide adenine dinucleotide + N-(Carboxymethyl)-D-alanine <-> gly + H+ + Nicotinamide adenine dinucleotide - reduced + pyr  (cytosol)

2. 2,2'-iminodipropanoate:NAD+ oxidoreductase (L-alanine-forming)
   H2O + Nicotinamide adenine dinucleotide + Alanopine <-> H+ + Nicotinamide adenine dinucleotide - reduced + pyr + L-Alanine  (cytosol)

3. N-(D-1-carboxyethyl)-beta-alanine:NAD+ oxidoreductase
   H2O + Nicotinamide adenine dinucleotide + beta-Alanopine <-> H+ + Nicotinamide adenine dinucleotide - reduced + pyr + beta-Alanine  (cytosol)

4. tauropine:NAD+ oxidoreductase (taurine-forming)
   H2O + Nicotinamide adenine dinucleotide + Tauropine <-> H+ + Nicotinamide adenine dinucleotide - reduced + pyr + taur  (cytosol)

5. N-(carboxymethyl)-D-alanine:NAD+ oxidoreductase (glycine-forming)
   H2O + Nicotinamide adenine dinucleotide + N-(Carboxymethyl)-D-alanine <-> gly + H+ + pyr + Nicotinamide adenine dinucleotide - reduced  (extracellular space)

6. 2,2'-iminodipropanoate:NAD+ oxidoreductase (L-alanine-forming)
   H2O + Nicotinamide adenine dinucleotide + Alanopine <-> H+ + pyr + Nicotinamide adenine dinucleotide - reduced + L-Alanine  (extracellular space)

7. N-(D-1-carboxyethyl)-beta-alanine:NAD+ oxidoreductase
   H2O + Nicotinamide adenine dinucleotide + beta-Alanopine <-> H+ + pyr + Nicotinamide adenine dinucleotide - reduced + beta-Alanine  (extracellular space)

8. tauropine:NAD+ oxidoreductase (taurine-forming)
   H2O + Nicotinamide adenine dinucleotide + Tauropine <-> H+ + pyr + taur + Nicotinamide adenine dinucleotide - reduced  (extracellular space)

9. N-(carboxymethyl)-D-alanine:NAD+ oxidoreductase (glycine-forming)
   H2O + Nicotinamide adenine dinucleotide + N-(Carboxymethyl)-D-alanine <-> gly + H+ + pyr + Nicotinamide adenine dinucleotide - reduced  (periplasm)

10. 2,2'-iminodipropanoate:NAD+ oxidoreductase (L-alanine-forming)
   H2O + Nicotinamide adenine dinucleotide + Alanopine <-> H+ + pyr + Nicotinamide adenine dinucleotide - reduced + L-Alanine  (periplasm)

11. N-(D-1-carboxyethyl)-beta-alanine:NAD+ oxidoreductase
   H2O + Nicotinamide adenine dinucleotide + beta-Alanopine <-> H+ + pyr + Nicotinamide adenine dinucleotide - reduced + beta-Alanine  (periplasm)

12. tauropine:NAD+ oxidoreductase (taurine-forming)
   H2O + Nicotinamide adenine dinucleotide + Tauropine <-> H+ + pyr + taur + Nicotinamide adenine dinucleotide - reduced  (periplasm)